Exchange and demand reactions in Thermomonospora curvata DSM 43183
Subsystem of KBase model GCF_000024385.1, a genome-scale metabolic model of Thermomonospora curvata DSM 43183. It holds 86 reactions.

Boundary reactions, extracellular space, leaves the system: Gly-Gln; Amylotriose; BET; Gly-Cys; D-Mannitol; Sulfoacetate; hexanesulfonate; Gly-Met; Taurine; Spermidine; Maltohexaose; L-Cysteate; gly-asp-L; Vitamin B12; N-Acetyl-D-glucosamine; Gly-Phe; Glycerol-3-phosphate; Isethionate; Sorbitol; Hg2+; Sucrose; Maltose; Nitrite; MOPS; Ala-His; Uracil; Ursin; Cys-Gly; Ala-Gln; L-Valine; Cd2+; Cbl; L-alanylglycine; Ala-Leu; GLUM; Pb; CO2; Vitamin B12r; Gly-Tyr; methanesulfonate; ala-L-asp-L; Gly-Leu; ala-L-glu-L; Nitrate; gly-glu-L; met-L-ala-L; Xylose; L-Leucine; 4-Hydroxy-benzylalcohol; gly-pro-L; Glycerol; PPi; Putrescine; TRHL; L-Proline; ethanesulfonate; Salicin; L-Isoleucine; Dulcose; D-Mannose; HYXN; butanesulfonate; Urea; ala-L-Thr-L; gly-asn-L; D-Fructose.
Boundary reactions, extracellular space, both ways: Ca2+; O2; H+; Sulfate; Cl-; Mn2+; fe3; K+; Co2+; Phosphate; Cu2+; Zn2+; Mg; D-Glucose; NH3; Na+; H2O.
Boundary reactions, cytosol, leaves the system: Biomass; glycogen(n-1); S-Adenosyl-4-methylthio-2-oxobutanoate.